Reactions with no subsystem in Staphylococcus aureus subsp aureus 21272
Subsystem of AGORA2 Staphylococcus aureus subsp aureus 21272, a genome-scale metabolic model of Staphylococcus aureus subsp aureus 21272, version 2.01. It holds 13 reactions and 19 genes.

1. ATP synthase (four protons for one ATP) (ATPS4), EC 3.6.3.14
   ADP [cytosol] + 4 H+ [extracellular space] + phosphate [cytosol] => ATP [cytosol] + H2O [cytosol] + 3 H+ [cytosol]
   Genes: SA21272_RS11335 and SA21272_RS11330 and unknown genes and SA21272_RS11340 and unknown genes and SA21272_RS11345 and SA21272_RS11350

2. cytochrome oxidase bd (ubiquinol-8: 2 protons) (CYTBD), EC 1.10.3.14
   2 H+ [cytosol] + 0.5 O2 [cytosol] + Ubiquinol-8 [cytosol] => H2O [cytosol] + 2 H+ [extracellular space] + Ubiquinone-8 [cytosol]
   Genes: 904750.3.1383.peg or 904750.3.1384.peg

3. hydrogenase (ubiquinone-8: 2 protons) (HYD1), EC 1.12.99.6
   Hydrogen [cytosol] + 2 H+ [cytosol] + Ubiquinone-8 [cytosol] => 2 H+ [extracellular space] + Ubiquinol-8 [cytosol]
   Genes: unknown genes and SA21272_RS10950 and unknown genes

4. NADH dehydrogenase (ubiquinone-8 ) (NADH5), EC 1.6.5.3
   H+ + NADH + Ubiquinone-8 => NAD+ + Ubiquinol-8  (cytosol)
   Genes: (SA21272_RS16595 or SA21272_RS16580) or SA21272_RS09375

5. Nitrate reductase (Ubiquinol-8) (NO3R1), EC 1.7.99.4
   2 H+ [cytosol] + Nitrate [cytosol] + Ubiquinol-8 [cytosol] => H2O [cytosol] + 2 H+ [extracellular space] + Nitrite [cytosol] + Ubiquinone-8 [cytosol]
   Genes: 904750.3.2106_3.peg or 904750.3.2107_4.peg or 904750.3.2108_2.peg or 904750.3.2109_1.peg

6. Cytochrome oxidase, proton pump (Menaquinol) (CYOmq), EC 1.10.3.12
   4 H+ [cytosol] + Menaquinol 8 [cytosol] + 0.5 O2 [cytosol] => H2O [cytosol] + 4 H+ [extracellular space] + Menaquinone 8 [cytosol]
   Genes: 904750.3.2054_12.peg or 904750.3.2055_11.peg or 904750.3.2056_9.peg or 904750.3.2057_10.peg

7. NADH dehydrogenase (menaquinone-8 & 0 protons) (NADH10), EC 1.6.5.3
   H+ + Menaquinone 8 + NADH => Menaquinol 8 + NAD+  (cytosol)
   Genes: (SA21272_RS16580 or SA21272_RS16595) or SA21272_RS09375

8. cytochrome oxidase bd (menaquinol-8: 2 protons) (CYTBD2), EC 1.10.3.12
   2 H+ [cytosol] + Menaquinol 8 [cytosol] + 0.5 O2 [cytosol] => H2O [cytosol] + 2 H+ [extracellular space] + Menaquinone 8 [cytosol]
   Genes: 904750.3.1383.peg or 904750.3.1384.peg

9. bio1
   0.0079397 10-Formyltetrahydrofolate + 0.0079397 2-Demethylmenaquinone 8 + 0.0079397 5-Methyltetrahydrofolate + 0.0079397 acyl carrier protein + 0.0018061 Peptidoglycan polymer (n subunits) + 0.0079397 Adenosylcobalamin + 0.0018061 Anteisoheptadecanoyllipoteichoic acid (n=24), linked, unsubstituted + 0.0018061 Anteisoheptadecanoyllipoteichoic acid (n=24), linked, N-acetyl-D-glucosamine + 0.0018061 Anteisoheptadecanoyllipoteichoic acid (n=24), linked, D-alanine substituted + 0.0018061 Anteisoheptadecanoyllipoteichoic acid (n=24), linked, glucose substituted + 0.26756 L-alanine + 0.0079397 S-Adenosyl-L-methionine + 0.1934 L-arginine + 0.14833 L-asparagine + 0.14833 L-aspartate + 41.2914 ATP + 0.0079397 calcium(2+) + 0.0079397 Chloride + 0.0085871 cardiolipin (tetraoctadecanoyl, n-C18:0) + 0.0085871 cardiolipin (14-methyl-hexadecanoyl, anteiso-C17) + 0.0085871 cardiolipin (15-methyl-hexadecanoyl, iso-C17) + 0.0079397 CoA + 0.0079397 Co2+ + 0.026124 CTP + 0.0079397 Cu2+ + 0.056954 L-cysteine + 0.018089 dATP + 0.0087892 dCTP + 0.0087892 dGTP + DNA replication + 0.018089 dTTP + 0.0079397 FAD + 0.0079397 Fe2+ + 0.0079397 Fe3+ + 0.261 L-glutamine + 0.261 L-glutamate + 0.40933 Glycine + 0.0018061 glycerol teichoic acid (n=45), linked, unsubstituted + 0.0018061 glycerol teichoic acid (n=45), linked, D-ala substituted + 0.0018061 glycerol teichoic acid (n=45), linked, glucose substituted + 0.0079397 Reduced glutathione + 0.042403 GTP + 41.257 H+ + 0.081948 L-histidine + 0.0018061 Isoheptadecanoyllipoteichoic acid (n=24), linked, unsubstituted + 0.0018061 Isoheptadecanoyllipoteichoic acid (n=24), linked, N-acetyl-D-glucosamine + 0.0018061 Isoheptadecanoyllipoteichoic acid (n=24), linked, D-alanine substituted + 0.0018061 Isoheptadecanoyllipoteichoic acid (n=24), linked, glucose substituted + 0.27043 L-isoleucine + 0.0079397 potassium + 0.34746 L-leucine + 0.3237 L-lysine + 0.1135 L-methionine + 0.0079397 magnesium + 0.0079397 Mn2+ + 0.0079397 Menaquinone 8 + 0.0079397 NAD+ + 0.0079397 NADP+ + 0.0085871 phosphatidylethanolamine (dioctadecanoyl, n-C18:0) + 0.0085871 Phosphatidylethanolamine (14-methyl-hexadecanoyl, anteiso-C17) + 0.0085871 Phosphatidylethanolamine (15-methyl-hexadecanoyl, iso-C17) + 0.0085871 Phosphatidylglycerol (dioctadecanoyl, n-C18:0) + 0.0085871 Phosphatidylglycerol (14-methyl-hexadecanoyl, anteiso-C17) + 0.0085871 Phosphatidylglycerol (15-methyl-hexadecanoyl, iso-C17) + 0.17619 L-phenylalanine + 0.0079397 Protoheme + 0.16103 L-proline + Protein biosynthesis + 0.0079397 Putrescine + 0.0079397 Pyridoxal 5-phosphate + 0.0079397 Ubiquinone-8 + 0.0079397 Riboflavin + RNA transcription + 0.21675 L-serine + 0.0079397 Siroheme + 0.0079397 sulfate + 0.0079397 Spermidine + 0.0018061 Stearoyllipoteichoic acid (n=24), linked, unsubstituted + 0.0018061 Stearoyllipoteichoic acid (n=24), linked, N-acetyl-D-glucosamine + 0.0018061 Stearoyllipoteichoic acid (n=24), linked, D-alanine substituted + 0.0018061 Stearoyllipoteichoic acid (n=24), linked, glucose substituted + 0.0018061 minor teichoic acid (acetylgalactosamine glucose phosphate, n=30) + 0.0079397 5,6,7,8-Tetrahydrofolate + 0.0079397 Thiamine diphosphate + 0.18684 L-threonine + 0.054496 L-tryptophan + 0.11104 L-tyrosine + 0.0018061 Undecaprenyl diphosphate + 0.028225 UTP + 0.30772 L-valine + 0.0079397 Zinc => 0.0072242 Peptidoglycan polymer (n-1 subunits) + 41.257 ADP + 0.0079397 apoprotein + Produced biomass + 0.0079397 Cobinamide + 0.0079397 5,6-Dimethylbenzimidazole + 45.354 H2O + 41.2491 phosphate + 0.1849 Diphosphate  (cytosol)

10. Nitrate reductase (Menaquinol-8) (NO3R2), EC 1.7.99.4
   2 H+ [cytosol] + Menaquinol 8 [cytosol] + Nitrate [cytosol] => H2O [cytosol] + 2 H+ [extracellular space] + Menaquinone 8 [cytosol] + Nitrite [cytosol]
   Genes: 904750.3.2106_3.peg or 904750.3.2107_4.peg or 904750.3.2108_2.peg or 904750.3.2109_1.peg

11. Trimethylamine N-oxide reductase (menaquinol 8) (TMAOR1), EC 1.6.6.9
   H+ + Menaquinol 8 + Trimethylamine N-oxide => H2O + Menaquinone 8 + trimethylamine  (cytosol)

12. NADH dehydrogenase (demethylmenaquinone-8 & 0 protons) (NADH9), EC 1.6.5.3
   2-Demethylmenaquinone 8 + H+ + NADH => 2-Demethylmenaquinol 8 + NAD+  (cytosol)
   Genes: (SA21272_RS16595 or SA21272_RS16580) or SA21272_RS09375

13. Trimethylamine N-oxide reductase (demethylmenaquinol 8) (TMAOR2), EC 1.6.6.9
   2-Demethylmenaquinol 8 + H+ + Trimethylamine N-oxide => 2-Demethylmenaquinone 8 + H2O + trimethylamine  (cytosol)

Genes: SA21272_RS11335, SA21272_RS11330, SA21272_RS11340, SA21272_RS11345, SA21272_RS11350, 904750.3.2054_12.peg, 904750.3.2055_11.peg, 904750.3.2056_9.peg, 904750.3.2057_10.peg, 904750.3.1383.peg, 904750.3.1384.peg, SA21272_RS10950, SA21272_RS16580, SA21272_RS16595, SA21272_RS09375, 904750.3.2106_3.peg, 904750.3.2107_4.peg, 904750.3.2108_2.peg, 904750.3.2109_1.peg